Cardiolipin Biosynthesis CL(11:0/16:0/i-16:0/22:0) (SMP0184798)

Organism: Homo sapiens
Category: Metabolite Pathway / Metabolic

Summary
Cardiolipin (CL) is an important component of the inner mitochondrial membrane where it constitutes about 20% of the total lipid composition. It is essential for the optimal function of numerous enzymes that are involved in mitochondrial energy metabolism (Wikipedia). Cardiolipin biosynthesis occurs mainly in the mitochondria, but there also exists an alternative synthesis route for CDP-diacylglycerol that takes place in the endoplasmic reticulum. This second route may supplement this pathway. All membrane-localized enzymes are coloured dark green in the image. First, dihydroxyacetone phosphate (or glycerone phosphate) from glycolysis is used by the cytosolic enzyme glycerol-3-phosphate dehydrogenase [NAD(+)] to synthesize sn-glycerol 3-phosphate. Second, the mitochondrial outer membrane enzyme glycerol-3-phosphate acyltransferase esterifies an acyl-group to the sn-1 position of sn-glycerol 3-phosphate to form 1-acyl-sn-glycerol 3-phosphate (lysophosphatidic acid or LPA). Third, the enzyme 1-acyl-sn-glycerol-3-phosphate acyltransferase converts LPA into phosphatidic acid (PA or 1,2-diacyl-sn-glycerol 3-phosphate) by esterifying an acyl-group to the sn-2 position of the glycerol backbone. PA is then transferred to the inner mitochondrial membrane to continue cardiolipin synthesis. Fourth, magnesium-dependent phosphatidate cytidylyltransferase catalyzes the conversion of PA into CDP-diacylglycerol. Fifth, CDP-diacylglycerol--glycerol-3-phosphate 3-phosphatidyltransferase synthesizes phosphatidylglycerophosphate (PGP). Sixth, phosphatidylglycerophosphatase and protein-tyrosine phosphatase dephosphorylates PGP to form phosphatidylglycerol (PG). Last, cardiolipin synthase catalyzes the synthesis of cardiolipin by transferring a phosphatidyl group from a second CDP-diacylglycerol to PG. It requires a divalent metal cation cofactor.

References
PMID 16678169, PMID 21173190, PMID 22409430, PMID 18238778, PMID 16460752, PMID 24549054, PMID 7772607, PMID 14702039, PMID 17974005